AGORA2 Staphylococcus aureus subsp aureus 21342: Glutathione metabolism
Organism: Staphylococcus aureus subsp aureus 21342
6 reactions and 4 genes.

1. (5-Glutamyl)-peptide:amino-acid 5-glutamyltransferase, EC 2.3.2.2
   L-3-Cyanoalanine + L-glutamate + proton <=> gamma-Glutamyl-beta-cyanoalanine + Water  (cytosol)
   Genes: SA21342_RS14470

2. (5-Glutamyl)-peptide:amino-acid 5-glutamyltransferase, EC 2.3.2.2
   L-3-Cyanoalanine + L-glutamate + 2 proton => gamma-Glutamyl-3-aminopropiononitrile + Carbon dioxide + Water  (cytosol)
   Genes: SA21342_RS14470

3. Alanyl Aminopeptidase (Cys-Gly), EC 3.4.11.1, 3.4.11.2, 3.4.11.23, 3.4.13.-, 3.4.13.18
   L-cysteinylglycine + Water => L-cysteine + Glycine  (cytosol)
   Genes: SA21342_RS07715 or SA21342_RS08055 or SA21342_RS13800

4. Gamma-Glutamylcysteine Synthetase, EC 6.3.2.2
   ATP + L-cysteine + L-glutamate => ADP + gamma-L-Glutamyl-L-cysteine + proton + hydrogenphosphate  (cytosol)

5. Glutathione Synthetase, EC 6.3.2.3
   ATP + gamma-L-Glutamyl-L-cysteine + Glycine => ADP + Reduced glutathione + proton + hydrogenphosphate  (cytosol)

6. Gamma-glutamyltransferase, EC 2.3.2.2
   L-cysteinylglycine + L-glutamate => Reduced glutathione + Water  (cytosol)
   Genes: SA21342_RS14470

Genes: SA21342_RS14470, SA21342_RS07715, SA21342_RS08055, SA21342_RS13800